Chlorocyclohexane and chlorobenzene degradation in Clostridioides difficile R20291
Subsystem of 645463.57 (emmamglass/PATHGENN), a genome-scale metabolic model of Clostridioides difficile R20291. It holds 7 reactions and 4 genes.
The model file names no subsystems; reactions are grouped by the subsystem or pathway that their identifiers have in BiGG, VMH, KEGG or MetaCyc, so a group may be only a fragment of its pathway.
Gene identifiers with a prefix, such as psuu:Psuf_018500, appear to be sequence matches in KEGG and can belong to other species.

reaction | equation | compartment | EC | gene rule | PMID
rxn03691_c: rxn03691 | 3-Chloro-cis,cis-muconate + H+ <=> Protoanemonin + Cl- + CO2 | cytosol | 5.5.1.1 | psuu:Psuf_018500 | -
rxn03599_c: Chloroacetic acid halidohydrolase | Chloroacetic acid + H2O <=> H+ + Cl- + Glycolate | cytosol | 3.8.1.2, 3.8.1.3 | cdc:CD196_1657 | -
rxn03800_c: Protoanemonin lactonohydrolase | H2O + Protoanemonin <=> cis-Acetylacrylate + H+ | cytosol | 3.1.1.45 | pla:Plav_2252 or mgy:MGMSRv2__3679 | -
rxn38509_c: 4-carboxymethylenebut-2-en-4-olide lactonohydrolase | trans-4-Carboxymethylenebut-2-en-4-olide + H2O <=> Maleylacetate + H+ | cytosol | 3.1.1.45 | pla:Plav_2252 or mgy:MGMSRv2__3679 | -
rxn38059_c: 4-Carboxymethylenebut-2-en-4-olide lactonohydrolase | 4-Carboxymethylenebut-2-en-4-olide + H2O <=> H+ + Maleylacetate | cytosol | 3.1.1.45 | pla:Plav_2252 or mgy:MGMSRv2__3679 | -
rxn04650_c: 4-carboxymethylenebut-2-en-4-olide lactonohydrolase | 2,5-Dichloro-carboxymethylenebut-2-en-4-olide + H2O => 2,5-Dichloro-4-oxohex-2-enedioate + H+ | cytosol | 3.1.1.45 | pla:Plav_2252 or mgy:MGMSRv2__3679 | -
rxn15998_c: 2,3,5-trichlorodienelactone lactonohydrolase | 2,3,5-Trichlorodienelactone + H2O => 2,3,5-Trichloromaleylacetate + H+ | cytosol | 3.1.1.45 | pla:Plav_2252 or mgy:MGMSRv2__3679 | -